Model Exported from COBRA Toolbox (emilpaulitz/PCM): MetaCyc:NAD salvage pathway V (PNC V cycle)
Organism: an organism or community that the file does not name
4 reactions.

1. deamido-NAD+:L-glutamine amido-ligase (AMP-forming) (R00257), EC 6.3.5.1
   H2O, water + Adenosine 5-triphosphate + Glutamine + Deamino-NAD+ + 0.446876 prot_standard => Adenosine 5-monophosphate + Diphosphate, Pyrophosphate + Glutamate + H+, proton + NAD+  (chloroplast)
   Note: Evidence and GPR from Uniprot or BRENDA

2. nicotinamide amidohydrolase (R01268), EC 3.5.1.19
   H2O, water + H+, proton + Nicotinamide + 0.446876 prot_standard => Nicotinate + Ammonia  (chloroplast)
   Note: Evidence and GPR from Uniprot or BRENDA

3. 5-phospho-alpha-D-ribose 1-diphosphate:nicotinate ligase (ADP, diphosphate-forming) (R01724), EC 6.3.4.21
   H2O, water + Adenosine 5-triphosphate + Nicotinate + 5-Phosphoribosyl 1-pyrophosphate + 0.446876 prot_standard => Adenosine 5-diphosphate + Orthophosphate + Diphosphate, Pyrophosphate + H+, proton + Nicotinic acid ribonucleotide  (chloroplast)
   Note: Evidence and GPR from Uniprot or BRENDA

4. ATP:nicotinamide-nucleotide adenylyltransferase (R03005), EC 2.7.7.1, 2.7.7.18
   Adenosine 5-triphosphate + H+, proton + Nicotinic acid ribonucleotide + 0.446876 prot_standard => Diphosphate, Pyrophosphate + Deamino-NAD+  (chloroplast)
   Note: Evidence and GPR from Uniprot or BRENDA